reduced_model_S7 (LewisLabUCSD/iCHO3K): GLYCINE, SERINE, ALANINE AND THREONINE METABOLISM
Organism: an organism or community that the file does not name
22 reactions and 24 genes.

reaction | equation | compartment | EC | gene rule | PMID
2AMACHYD: 2-Aminoacrylate hydrolysis | h2o + 2-aminoacrylate -> ammonium + pyruvate | cytosol | 4.3.1.17 | Sds or Sdsl | -
r0160: L-Serine:pyruvate aminotransferase Glycine, serine and threonine metabolism EC:2.6.1.51 | pyruvate + l-serine -> l-alanine + hydroxypyruvate | cytosol | - | Agxt | -
ALR: Aldose reductase | h2o + NADP+ + methylglyoxal -> 2 H+ + NADPH + pyruvate | cytosol | 1.2.1.19, 1.2.1.23, 1.2.1.49 | Akr1b1 | -
BETALDHx: p-cumic alcohol:NAD+ oxidoreductase Glycine, serine and threonine metabolism EC:1.2.1.8 | h2o + NAD+ + betaine aldehyde <-> 2 H+ + NADH + glycine betaine | cytosol | 1.2.1.8 | Aldh7a1 or Aldh9a1 | -
r0553: p-Cumic alcohol:NADP+ oxidoreductase Glycine, serine and threonine metabolism EC:1.2.1.8 | h2o + NADP+ + betaine aldehyde <-> 2 H+ + NADPH + glycine betaine | cytosol | - | Aldh7a1 | -
CHOLD2m: choline dehydrogenase (FAD acceptor), mitochondrial | FAD + choline c5h14no -> FADH2 + betaine aldehyde | mitochondrion | 1.1.99.1 | Chdh | -
BETALDHxm: betaine-aldehyde dehydrogenase, mitochondrial | h2o + NAD+ + betaine aldehyde -> 2 H+ + NADH + glycine betaine | mitochondrion | 1.2.1.8 | Aldh7a1 | -
GHMT2rm: glycine hydroxymethyltransferase, reversible, mitochondrial | 5,6,7,8-tetrahydrofolate + l-serine <-> glycine + h2o + 5,10-methylenetetrahydrofolate | mitochondrion | 2.1.2.1 | Shmt2 or Shmt1 | -
ALASm: 5-aminolevulinate synthase | glycine + H+ + succinyl-coa -> CoA + co2 + 5-amino-4-oxopentanoate | mitochondrion | 2.3.1.37 | Alas2 or Alas1 | -
GCC2am: glycine-cleavage complex (lipoamide), mitochondrial | glycine + H+ + lipoamide c8h15nos2 <-> co2 + s aminomethyldihydrolipoamide c9h21n2os2 | mitochondrion | 1.4.4.2 | Gldc and (Gcsh or LOC100756550) | -
GCC2bim: glycine-cleavage system (lipoamide) irreversible, mitochondrial | s aminomethyldihydrolipoamide c9h21n2os2 + 5,6,7,8-tetrahydrofolate -> ammonium + dihydrolipoamide c8h17nos2 + 5,10-methylenetetrahydrofolate | mitochondrion | 2.1.2.10 | Amt and (Gcsh or LOC100756550) | -
GCC2cm: dihydrolipoamide dehydrogenase | NAD+ + dihydrolipoamide c8h17nos2 <-> H+ + NADH + lipoamide c8h15nos2 | mitochondrion | 1.8.1, 1.8.1.4 | Dld and (Gcsh or LOC100756550) | -
GCCam: glycine-cleavage complex (lipoylprotein), mitochondrial | glycine + H+ + lipoylprotein s2x <-> co2 + s aminomethyldihydrolipoylprotein ch6ns2x | mitochondrion | 1.4.4.2 | Gldc and (Gcsh or LOC100756550) | -
GCCbim: glycine-cleavage complex (lipoylprotein) irreversible, mitochondrial | 5,6,7,8-tetrahydrofolate + s aminomethyldihydrolipoylprotein ch6ns2x -> ammonium + 5,10-methylenetetrahydrofolate + dihydrolipolprotein h2s2x | mitochondrion | 2.1.2.10 | Amt and (Gcsh or LOC100756550) | -
GCCcm: glycine-cleavage complex (lipoylprotein), mitochondrial | NAD+ + dihydrolipolprotein h2s2x <-> H+ + NADH + lipoylprotein s2x | mitochondrion | 1.8.1.4 | Dld or LOC100774281 | -
HMR_7703: Glycolate:Oxygen 2-Oxidoreductase | o2 + glycolate c2h3o3 -> hydrogen peroxide + glyoxylate | cytosol | - | Hao1 or Hao2 | -
PGCD: phosphoglycerate dehydrogenase | NAD+ + 3-phospho-d-glycerate -> H+ + NADH + 3-phosphohydroxypyruvate | cytosol | 1.1.1.95 | Phgdh | -
PSERT: phosphoserine transaminase | l-glutamate(1-) + 3-phosphohydroxypyruvate -> 2-oxoglutarate + o-phospho-l-serine | cytosol | 2.6.1.52 | Psat1 | -
PSP_L: phosphoserine phosphatase (L-serine) | h2o + o-phospho-l-serine -> phosphate + l-serine | cytosol | 3.1.3.3 | Psph | -
SERR: serine racemase | l-serine <-> d-serine | cytosol | 5.1.1.10, 5.1.1.18 | Srr | -
THRD_L: L-threonine deaminase | l-threonine -> ammonium + 2-oxobutanoate | cytosol | 4.3.1.19 | Sds or Sdsl | -
SPAm: serine-pyruvate aminotransferase | pyruvate + l-serine -> l-alanine + hydroxypyruvate | mitochondrion | - | Agxt2 | -

Genes: Sds, Sdsl, Alas2, Alas1, Akr1b1, Aldh7a1, Aldh9a1, Chdh, Gldc, Gcsh, LOC100756550, Amt, Dld, LOC100774281, Shmt2, Shmt1, Hao1, Hao2, Phgdh, Psat1, Psph, Agxt, Srr, Agxt2